AGORA2 Dorea formicigenerans ATCC 27755: genome-scale metabolic model of Dorea formicigenerans ATCC 27755 (version 2.01)
AGORA2 reconstructs the metabolism of human-associated microbes: drafts from KBase/ModelSEED refined with the DEMETER pipeline (Heinken et al. 2023, PMID 36658342).

The model has 1229 reactions, 1128 metabolites and 761 genes. Metabolites by compartment: cytosol 994, extracellular space 134.

Subsystems (reactions, genes):
- Glycerophospholipid metabolism: 175, 21
- Exchange/demand reaction: 150, 113
- Transport, extracellular: 140, 99
- Fatty acid synthesis: 102, 11
- Nucleotide interconversion: 50, 29
- Cell wall biosynthesis: 48, 19
- Vitamin B12 metabolism: 31, 24
- Folate metabolism: 30, 23
- Glycolysis/gluconeogenesis: 27, 31
- Valine, leucine, and isoleucine metabolism: 24, 18
- Pyruvate metabolism: 18, 25
- Peptide metabolism: 18, 4
- Starch and sucrose metabolism: 18, 12
- NAD metabolism: 18, 17
- Glycine, serine, alanine, and threonine metabolism: 17, 25
- Methionine and cysteine metabolism: 16, 22
- Pentose phosphate pathway: 16, 18
- Arginine and proline metabolism: 15, 17
- Pyrimidine catabolism: 15, 12
- Aminosugar metabolism: 14, 13
- Terpenoid backbone biosynthesis: 14, 10
- Pentose and glucuronate interconversions: 13, 11
- Purine catabolism: 13, 8
- Thiamine metabolism: 13, 14
- Phenylalanine metabolism: 13, 13
- Vitamin B2 metabolism: 12, 11
- Histidine metabolism: 12, 10
- Purine synthesis: 11, 11
- Pyrimidine synthesis: 11, 15
- CoA synthesis: 10, 10
- Citric acid cycle: 10, 9
- Lysine metabolism: 9, 9
- Propanoate metabolism: 9, 12
- Alanine and aspartate metabolism: 9, 10
- Ubiquinone and other terpenoid-quinone biosynthesis: 9, 0
- Glyoxylate and dicarboxylate metabolism: 9, 13
- Reactions with no subsystem: 8, 25
- Tyrosine metabolism: 7, 7
- Urea cycle: 7, 7
- Galactose metabolism: 7, 7
- Fructose and mannose metabolism: 7, 6
- Vitamin B6 metabolism: 6, 7
- Tryptophan metabolism: 6, 5
- Cholesterol metabolism: 5, 4
- Glutamate metabolism: 5, 9
- Drug metabolism: 4, 2
- Unassigned: 4, 6
- Beta-alanine metabolism: 3, 2
- Fatty acid oxidation: 3, 4
- Nucleotide salvage pathway: 3, 2
- Heme synthesis: 3, 3
- Sulfur metabolism: 3, 6
- Inositol phosphate metabolism: 2, 2
- Biotin metabolism: 2, 6
- Benzoate degradation: 2, 2
- Nucleotide sugar metabolism: 2, 2
- Squalene and cholesterol synthesis: 2, 3
- Lipopolysaccharide biosynthesis: 2, 2
- Bile acid metabolism: 1, 1
- Aminobenzoate degradation: 1, 1
- Glutathione metabolism: 1, 4
- Heparan sulfate degradation: 1, 1
- Ascorbate and aldarate metabolism: 1, 1
- tRNA Charging: 1, 1
- Tetrahydrobiopterin metabolism: 1, 1
- Butanoate metabolism: 1, 1
- Oxidative phosphorylation: 1, 1
- Vitamin A metabolism: 1, 1
- Lipoate metabolism: 1, 1
- Carbon fixation in photosynthetic organisms: 1, 1
- Selenoamino acid metabolism: 1, 1
- Plant polysaccharide degradation: 1, 1
- ROS detoxification: 1, 6
- Zeatin biosynthesis: 1, 1
- Bile acid synthesis: 1, 1

Biomass reaction biomass137: 0.0079397 10-Formyltetrahydrofolate + 0.0079397 2-Demethylmenaquinone 8 + 0.0079397 5-Methyltetrahydrofolate + 0.0079397 acyl carrier protein + 0.0018061 Peptidoglycan polymer (n subunits) + 0.0079397 Adenosylcobalamin + 0.0018061 Anteisoheptadecanoyllipoteichoic acid (n=24), linked, unsubstituted + 0.0018061 Anteisoheptadecanoyllipoteichoic acid (n=24), linked, N-acetyl-D-glucosamine + 0.0018061 Anteisoheptadecanoyllipoteichoic acid (n=24), linked, D-alanine substituted + 0.0018061 Anteisoheptadecanoyllipoteichoic acid (n=24), linked, glucose substituted + 0.26756 L-alanine + 0.0079397 S-Adenosyl-L-methionine + 0.1934 L-arginine + 0.14833 L-asparagine + 0.14833 L-aspartate + 41.2914 ATP + 0.0079397 calcium(2+) + 0.0079397 Chloride + 0.0085871 cardiolipin (tetraoctadecanoyl, n-C18:0) + 0.0085871 cardiolipin (14-methyl-hexadecanoyl, anteiso-C17) + 0.0085871 cardiolipin (15-methyl-hexadecanoyl, iso-C17) + 0.0079397 Coenzyme A + 0.0079397 Co2+ + 0.026124 CTP + 0.0079397 Cu2+ + 0.056954 L-cysteine + 0.015864 dATP + 0.011012 dCTP + 0.011012 dGTP + DNA replication + 0.015864 dTTP + 0.0079397 Flavin adenine dinucleotide oxidized + 0.0079397 Fe2+ + 0.0079397 Fe3+ + 0.26101 L-glutamine + 0.26101 L-glutamate + 0.40933 Glycine + 0.0018061 glycerol teichoic acid (n=45), linked, unsubstituted + 0.0018061 glycerol teichoic acid (n=45), linked, D-ala substituted + 0.0018061 glycerol teichoic acid (n=45), linked, glucose substituted + 0.0079397 Reduced glutathione + 0.042403 GTP + 41.257 proton + 0.081948 L-histidine + 0.0018061 Isoheptadecanoyllipoteichoic acid (n=24), linked, unsubstituted + 0.0018061 Isoheptadecanoyllipoteichoic acid (n=24), linked, N-acetyl-D-glucosamine + 0.0018061 Isoheptadecanoyllipoteichoic acid (n=24), linked, D-alanine substituted + 0.0018061 Isoheptadecanoyllipoteichoic acid (n=24), linked, glucose substituted + 0.27043 L-isoleucine + 0.0079397 potassium + 0.34746 L-leucine + 0.3237 L-lysine + 0.1135 L-methionine + 0.0079397 magnesium + 0.0079397 Mn2+ + 0.0079397 Menaquinone 8 + 0.0079397 Nicotinamide adenine dinucleotide + 0.0079397 Nicotinamide adenine dinucleotide phosphate + 0.0085871 phosphatidylethanolamine (dioctadecanoyl, n-C18:0) + 0.0085871 Phosphatidylethanolamine (14-methyl-hexadecanoyl, anteiso-C17) + 0.0085871 Phosphatidylethanolamine (15-methyl-hexadecanoyl, iso-C17) + 0.0085871 Phosphatidylglycerol (dioctadecanoyl, n-C18:0) + 0.0085871 Phosphatidylglycerol (14-methyl-hexadecanoyl, anteiso-C17) + 0.0085871 Phosphatidylglycerol (15-methyl-hexadecanoyl, iso-C17) + 0.17619 L-phenylalanine + 0.0079397 Protoheme + 0.16103 L-proline + Protein biosynthesis + 0.0079397 Putrescine + 0.0079397 Pyridoxal 5-phosphate + 0.0079397 Ubiquinone-8 + 0.0079397 Riboflavin + RNA transcription + 0.21675 L-serine + 0.0079397 Siroheme + 0.0079397 sulfate + 0.0079397 Spermidine + 0.0018061 Stearoyllipoteichoic acid (n=24), linked, unsubstituted + 0.0018061 Stearoyllipoteichoic acid (n=24), linked, N-acetyl-D-glucosamine + 0.0018061 Stearoyllipoteichoic acid (n=24), linked, D-alanine substituted + 0.0018061 Stearoyllipoteichoic acid (n=24), linked, glucose substituted + 0.0018061 minor teichoic acid (acetylgalactosamine glucose phosphate, n=30) + 0.0079397 5,6,7,8-Tetrahydrofolate + 0.0079397 Thiamine diphosphate + 0.18684 L-threonine + 0.054496 L-tryptophan + 0.11104 L-tyrosine + 0.0018061 Undecaprenyl diphosphate + 0.028225 UTP + 0.30772 L-valine + 0.0079397 Zinc => 0.0072242 Peptidoglycan polymer (n-1 subunits) + 41.257 ADP + 0.0079397 apoprotein + Produced biomass + 0.0079397 Cobinamide + 0.0079397 5,6-Dimethylbenzimidazole + 45.354 Water + 41.2491 hydrogenphosphate + 0.1849 Diphosphate